modelSCE_BGL (edkerk/pcSecYeastSpecies): Transport (part 25 of 40)
Organism: Saccharomyces cerevisiae S288C
9744 reactions and 290 genes.
The model file names no subsystems; reactions are grouped by the subsystem or pathway that their identifiers have in BiGG, VMH, KEGG or MetaCyc, so a group may be only a fragment of its pathway.

6017. YKL103C_M8_COPII_common_ERGLA_Sec12p_Sar1p_Sec23p_Sec24p_Erv29p COPII formation
   YKL103C_M8_COP_coated [endoplasmic reticulum] -> YKL103C_M8_COP_coated [cytoplasm]

6018. YKL103C_M8_COPII_common_ERGLA_Ypt1p_Uso1p_bug1p_Bet3p_Bet5p_Trs20p_Trs23p_Trs31p_Trs33p COPII fusion
   H2O [cytoplasm] + GTP [cytoplasm] + YKL103C_M8_COP_coated [cytoplasm] -> H+ [cytoplasm] + phosphate [cytoplasm] + GDP [cytoplasm] + YKL103C_M8 [Golgi]

6019. YKL103C M8 GNG G4 mature CPYI Gga1p Gga2p Arf1p Apl4p Apl2p Apm1p Aps1p Chc1p Clc1p Pep12p Vps45p Vps5p Swa2p
   4 H2O [cytoplasm] + 4 GTP [cytoplasm] + YKL103C_M8_GNG_G4_mature [Golgi] -> 4 H+ [cytoplasm] + 4 phosphate [cytoplasm] + 4 GDP [cytoplasm] + YKL103C_M8_GNG_G4_mature_CPY_G1 [vacuole]

6020. YKL103C M8 GNG G4 mature CPYII Vps4p Vps27p Apl6p Aps3p Apm3p Apl5p Vam3p
   H2O [cytoplasm] + ATP [cytoplasm] + YKL103C_M8_GNG_G4_mature_CPY_G1 [vacuole] -> H+ [cytoplasm] + phosphate [cytoplasm] + ADP [cytoplasm] + YKL103C_folding [vacuole]

6021. r_4203_fwd_complex_formation
   12 YKL103C_folding [vacuole] -> r_4203_fwd_complex [cytoplasm]

6022. r_4203_rvs_complex_formation
   12 YKL103C_folding [vacuole] -> r_4203_rvs_complex [cytoplasm]

6023. r_4204_fwd_complex_formation
   12 YKL103C_folding [vacuole] -> r_4204_fwd_complex [cytoplasm]

6024. r_4204_rvs_complex_formation
   12 YKL103C_folding [vacuole] -> r_4204_rvs_complex [cytoplasm]

6025. Importing YKL106W into m
   YKL106W_peptide [cytoplasm] -> YKL106W_peptide [mitochondrion]

6026. export YKL106W subunit from m
   YKL106W_subunit [mitochondrion] -> YKL106W_subunit [cytoplasm]

6027. Importing YKL120W into m
   YKL120W_peptide [cytoplasm] -> YKL120W_peptide [mitochondrion]

6028. export YKL120W subunit from m
   YKL120W_subunit [mitochondrion] -> YKL120W_subunit [cytoplasm]

6029. Importing YKL132C into m
   YKL132C_peptide [cytoplasm] -> YKL132C_peptide [mitochondrion]

6030. export YKL132C subunit from m
   YKL132C_subunit [mitochondrion] -> YKL132C_subunit [cytoplasm]

6031. Importing YKL141W into m
   YKL141W_peptide [cytoplasm] -> YKL141W_peptide [mitochondrion]

6032. export YKL141W subunit from m
   YKL141W_subunit [mitochondrion] -> YKL141W_subunit [cytoplasm]

6033. YKL146W_Post_translation_PSTA_sec_BIP_NEFS_complex
   17 H2O [cytoplasm] + 17 ATP [cytoplasm] + YKL146W_translocate_3 [cytoplasm] -> 17 H+ [cytoplasm] + 17 phosphate [cytoplasm] + 17 ADP [cytoplasm] + YKL146W [endoplasmic reticulum]

6034. YKL146W_Survaliancecplx formation of misfoled protein_Yos9p_Hrd1p_Hrd3p
   8 Ubiquitin_for_Transfer [cytoplasm] + YKL146W_misf_G5 [endoplasmic reticulum] -> 8 Ubiquitin [cytoplasm] + YKL146W_misf_G6 [cytoplasm]

6035. YKL146W_COPII_common_ERGLA_Sec12p_Sar1p_Sec23p_Sec24p_Erv29p COPII formation
   YKL146W_COP_coated [endoplasmic reticulum] -> YKL146W_COP_coated [cytoplasm]

6036. YKL146W_COPII_common_ERGLA_Ypt1p_Uso1p_bug1p_Bet3p_Bet5p_Trs20p_Trs23p_Trs31p_Trs33p COPII fusion
   H2O [cytoplasm] + GTP [cytoplasm] + YKL146W_COP_coated [cytoplasm] -> H+ [cytoplasm] + phosphate [cytoplasm] + GDP [cytoplasm] + YKL146W [Golgi]

6037. YKL146W_mature_Direct vacuol transit pathway_Apl6p_Aps3p_Apm3p_Apl5p_Vam3p_Clc1p_Chc1p_Arf1p_Swa2p_Vps1p
   4 H2O [cytoplasm] + 4 GTP [cytoplasm] + YKL146W_mature [Golgi] -> 4 H+ [cytoplasm] + 4 phosphate [cytoplasm] + 4 GDP [cytoplasm] + YKL146W_folding [vacuolar membrane]

6038. r_1188_1_complex_formation
   YKL146W_folding [vacuolar membrane] -> r_1188_1_complex [cytoplasm]

6039. r_1198_1_complex_formation
   YKL146W_folding [vacuolar membrane] -> r_1198_1_complex [cytoplasm]

6040. r_1204_1_complex_formation
   YKL146W_folding [vacuolar membrane] -> r_1204_1_complex [cytoplasm]

6041. r_1210_1_complex_formation
   YKL146W_folding [vacuolar membrane] -> r_1210_1_complex [cytoplasm]

6042. r_1222_1_complex_formation
   YKL146W_folding [vacuolar membrane] -> r_1222_1_complex [cytoplasm]

6043. Importing YKL148C into m
   YKL148C_peptide [cytoplasm] -> YKL148C_peptide [mitochondrion]

6044. export YKL148C subunit from m
   YKL148C_subunit [mitochondrion] -> YKL148C_subunit [cytoplasm]

6045. Importing YKL150W into m
   YKL150W_peptide [cytoplasm] -> YKL150W_peptide [mitochondrion]

6046. export YKL150W subunit from m
   YKL150W_subunit [mitochondrion] -> YKL150W_subunit [cytoplasm]

6047. YKL165C Signal peptidase
   H2O [cytoplasm] + YKL165C_translocate_3 [cytoplasm] -> YKL165C [endoplasmic reticulum] + YKL165C_sp [endoplasmic reticulum]

6048. YKL165C_export sp to cytosol
   YKL165C_sp [endoplasmic reticulum] -> YKL165C_sp [cytoplasm]

6049. YKL165C_GPI_removes the acyl chain from the inositol_Bst1p
   YKL165C_GPI_G1 [endoplasmic reticulum] -> palmitate [endoplasmic reticulum membrane] + YKL165C_GPI_G2 [endoplasmic reticulum]

6050. YKL165C GPI G6 M9 ERADM sec Sbh1p Sss1p Ssh1p Cdc48p Ubx2p Ufd1p Npl4p complex
   8 Ubiquitin_for_Transfer [cytoplasm] + YKL165C_GPI_G6_M9_misf_G5 [endoplasmic reticulum] -> 8 Ubiquitin [cytoplasm] + YKL165C_GPI_G6_M9_misf_G6 [cytoplasm]

6051. YKL165C GPI G6 M9 ERAD sec Dsk2p Rad23p Png1p Uba1p complex
   YKL165C_GPI_G6_M9_misf_G6 [cytoplasm] -> 12 N-acetyl-alpha-D-glucosamine 1-phosphate [cytoplasm] + 42 D-mannose [endoplasmic reticulum] + YKL165C_misfolding [cytoplasm]

6052. YKL165C_GPI_G6_M8_COPII_GPI_ERGLB_Sec13p_Sec31p_Sec16p_Sed4p_Sec5p_Sec17p COPII formation
   YKL165C_GPI_G6_M8_GPI_G1_COP [endoplasmic reticulum] -> YKL165C_GPI_G6_M8_GPI_G2_COP [cytoplasm]

6053. YKL165C_GPI_G6_M8_COPII_GPI_ERGLB_Ypt1p_Uso1p_bug1p_Bet3p_Bet5p_Trs20p_Trs23p_Trs31p_Trs33p COPII fusion
   H2O [cytoplasm] + GTP [cytoplasm] + YKL165C_GPI_G6_M8_GPI_G2_COP [cytoplasm] -> H+ [cytoplasm] + phosphate [cytoplasm] + GDP [cytoplasm] + YKL165C_GPI_G6_M8 [Golgi]

6054. YKL165C GPI G6 M8 GNG G4 mature GLER COPI formation Arf1p Gea1p Gea2p Rer1p Erd2p Cop1p Sec26p Sec27p Sec21p Ret2p Sec28p Ret3p
   2 H2O [cytoplasm] + 2 GTP [cytoplasm] + YKL165C_GPI_G6_M8_GNG_G4_mature [Golgi] -> 2 H+ [cytoplasm] + 2 phosphate [cytoplasm] + 2 GDP [cytoplasm] + YKL165C_GPI_G6_M8_GNG_G4_mature_COPI_G1 [cytoplasm]

6055. YKL165C GPI G6 M8 GNG G4 mature GLER COPI uncoating and fission Rer1p Ret2p Cop1p Sec27p Sec21p Bet1p
   YKL165C_GPI_G6_M8_GNG_G4_mature_COPI_G1 [cytoplasm] -> YKL165C_mature [endoplasmic reticulum]

6056. YKL165C_GPI_G6_M8_GNG_G4_mature_GLER3_final demand
   YKL165C_mature [endoplasmic reticulum] -> YKL165C_folding [endoplasmic reticulum membrane]

6057. r_0520_fwd_complex_formation
   YKL165C_folding [endoplasmic reticulum membrane] -> r_0520_fwd_complex [cytoplasm]

6058. r_0520_rvs_complex_formation
   YKL165C_folding [endoplasmic reticulum membrane] -> r_0520_rvs_complex [cytoplasm]

6059. r_4705_complex_formation
   YKL165C_folding [endoplasmic reticulum membrane] -> r_4705_complex [cytoplasm]

6060. YKL174C_Post_translation_PSTA_sec_BIP_NEFS_complex
   15 H2O [cytoplasm] + 15 ATP [cytoplasm] + YKL174C_translocate_3 [cytoplasm] -> 15 H+ [cytoplasm] + 15 phosphate [cytoplasm] + 15 ADP [cytoplasm] + YKL174C [endoplasmic reticulum]

6061. YKL174C_Survaliancecplx formation of misfoled protein_Yos9p_Hrd1p_Hrd3p
   8 Ubiquitin_for_Transfer [cytoplasm] + YKL174C_misf_G5 [endoplasmic reticulum] -> 8 Ubiquitin [cytoplasm] + YKL174C_misf_G6 [cytoplasm]

6062. YKL174C_COPII_common_ERGLA_Sec12p_Sar1p_Sec23p_Sec24p_Erv29p COPII formation
   YKL174C_COP_coated [endoplasmic reticulum] -> YKL174C_COP_coated [cytoplasm]

6063. YKL174C_COPII_common_ERGLA_Ypt1p_Uso1p_bug1p_Bet3p_Bet5p_Trs20p_Trs23p_Trs31p_Trs33p COPII fusion
   H2O [cytoplasm] + GTP [cytoplasm] + YKL174C_COP_coated [cytoplasm] -> H+ [cytoplasm] + phosphate [cytoplasm] + GDP [cytoplasm] + YKL174C [Golgi]

6064. YKL174C mature transportFromGolgiToOthercompartment
   YKL174C_mature [Golgi] -> YKL174C_folding [Golgi membrane]

6065. r_1250_complex_formation
   YKL174C_folding [Golgi membrane] -> r_1250_complex [cytoplasm]

6066. r_1259_complex_formation
   YKL174C_folding [Golgi membrane] -> r_1259_complex [cytoplasm]

6067. YKL188C Signal peptidase
   H2O [cytoplasm] + YKL188C_translocate_3 [cytoplasm] -> YKL188C [endoplasmic reticulum] + YKL188C_sp [endoplasmic reticulum]

6068. YKL188C_export sp to cytosol
   YKL188C_sp [endoplasmic reticulum] -> YKL188C_sp [cytoplasm]

6069. YKL188C_M9_Survaliancecplx formation of misfoled protein_Yos9p_Hrd1p_Hrd3p
   8 Ubiquitin_for_Transfer [cytoplasm] + YKL188C_M9_misf_G5 [endoplasmic reticulum] -> 8 Ubiquitin [cytoplasm] + YKL188C_M9_misf_G6 [cytoplasm]

6070. YKL188C M9 ERAD sec Dsk2p Rad23p Png1p Uba1p complex
   YKL188C_M9_misf_G6 [cytoplasm] -> 24 N-acetyl-alpha-D-glucosamine 1-phosphate [cytoplasm] + 84 D-mannose [endoplasmic reticulum] + YKL188C_misfolding [cytoplasm]

6071. YKL188C_M8_COPII_common_ERGLA_Sec12p_Sar1p_Sec23p_Sec24p_Erv29p COPII formation
   YKL188C_M8_COP_coated [endoplasmic reticulum] -> YKL188C_M8_COP_coated [cytoplasm]

6072. YKL188C_M8_COPII_common_ERGLA_Ypt1p_Uso1p_bug1p_Bet3p_Bet5p_Trs20p_Trs23p_Trs31p_Trs33p COPII fusion
   H2O [cytoplasm] + GTP [cytoplasm] + YKL188C_M8_COP_coated [cytoplasm] -> H+ [cytoplasm] + phosphate [cytoplasm] + GDP [cytoplasm] + YKL188C_M8 [Golgi]

6073. YKL188C M8 GNG G4 mature transportFromGolgiToOthercompartment
   YKL188C_M8_GNG_G4_mature [Golgi] -> YKL188C_folding [cytoplasm]

6074. Importing YKL192C into m
   YKL192C_peptide [cytoplasm] -> YKL192C_peptide [mitochondrion]

6075. export YKL192C subunit from m
   YKL192C_subunit [mitochondrion] -> YKL192C_subunit [cytoplasm]

6076. Importing YKL194C into m
   YKL194C_peptide [cytoplasm] -> YKL194C_peptide [mitochondrion]

6077. export YKL194C subunit from m
   YKL194C_subunit [mitochondrion] -> YKL194C_subunit [cytoplasm]

6078. YKL212W_Post_translation_PSTA_sec_BIP_NEFS_complex
   16 H2O [cytoplasm] + 16 ATP [cytoplasm] + YKL212W_translocate_3 [cytoplasm] -> 16 H+ [cytoplasm] + 16 phosphate [cytoplasm] + 16 ADP [cytoplasm] + YKL212W [endoplasmic reticulum]

6079. YKL212W_ERADM_sec_Sbh1p_Sss1p_Ssh1p_Cdc48p_Ubx2p_Ufd1p_Npl4p_complex
   8 Ubiquitin_for_Transfer [cytoplasm] + YKL212W_misf_G5 [endoplasmic reticulum] -> 8 Ubiquitin [cytoplasm] + YKL212W_misf_G6 [cytoplasm]

6080. YKL212W_COPII_common_ERGLA_Sec12p_Sar1p_Sec23p_Sec24p_Erv29p COPII formation
   YKL212W_COP_coated [endoplasmic reticulum] -> YKL212W_COP_coated [cytoplasm]

6081. YKL212W_COPII_common_ERGLA_Ypt1p_Uso1p_bug1p_Bet3p_Bet5p_Trs20p_Trs23p_Trs31p_Trs33p COPII fusion
   H2O [cytoplasm] + GTP [cytoplasm] + YKL212W_COP_coated [cytoplasm] -> H+ [cytoplasm] + phosphate [cytoplasm] + GDP [cytoplasm] + YKL212W [Golgi]

6082. YKL212W mature GLER COPI formation Arf1p Gea1p Gea2p Rer1p Erd2p Cop1p Sec26p Sec27p Sec21p Ret2p Sec28p Ret3p
   2 H2O [cytoplasm] + 2 GTP [cytoplasm] + YKL212W_mature [Golgi] -> 2 H+ [cytoplasm] + 2 phosphate [cytoplasm] + 2 GDP [cytoplasm] + YKL212W_mature_COPI_G1 [cytoplasm]

6083. YKL212W mature GLER COPI uncoating and fission Rer1p Ret2p Cop1p Sec27p Sec21p Bet1p
   YKL212W_mature_COPI_G1 [cytoplasm] -> YKL212W_mature [endoplasmic reticulum]

6084. YKL212W_mature_GLER3_final demand
   YKL212W_mature [endoplasmic reticulum] -> YKL212W_folding [endoplasmic reticulum membrane]

6085. r_3128_complex_formation
   YKL212W_folding [endoplasmic reticulum membrane] -> r_3128_complex [cytoplasm]

6086. r_3129_complex_formation
   YKL212W_folding [endoplasmic reticulum membrane] -> r_3129_complex [cytoplasm]

6087. r_3130_complex_formation
   YKL212W_folding [endoplasmic reticulum membrane] -> r_3130_complex [cytoplasm]

6088. r_3131_complex_formation
   YKL212W_folding [endoplasmic reticulum membrane] -> r_3131_complex [cytoplasm]

6089. r_3132_complex_formation
   YKL212W_folding [endoplasmic reticulum membrane] -> r_3132_complex [cytoplasm]

6090. r_3133_complex_formation
   YKL212W_folding [endoplasmic reticulum membrane] -> r_3133_complex [cytoplasm]

6091. r_3134_complex_formation
   YKL212W_folding [endoplasmic reticulum membrane] -> r_3134_complex [cytoplasm]

6092. r_3135_complex_formation
   YKL212W_folding [endoplasmic reticulum membrane] -> r_3135_complex [cytoplasm]

6093. r_3136_complex_formation
   YKL212W_folding [endoplasmic reticulum membrane] -> r_3136_complex [cytoplasm]

6094. r_3137_complex_formation
   YKL212W_folding [endoplasmic reticulum membrane] -> r_3137_complex [cytoplasm]

6095. r_3138_complex_formation
   YKL212W_folding [endoplasmic reticulum membrane] -> r_3138_complex [cytoplasm]

6096. r_3139_complex_formation
   YKL212W_folding [endoplasmic reticulum membrane] -> r_3139_complex [cytoplasm]

6097. r_3140_complex_formation
   YKL212W_folding [endoplasmic reticulum membrane] -> r_3140_complex [cytoplasm]

6098. r_3141_complex_formation
   YKL212W_folding [endoplasmic reticulum membrane] -> r_3141_complex [cytoplasm]

6099. r_3142_complex_formation
   YKL212W_folding [endoplasmic reticulum membrane] -> r_3142_complex [cytoplasm]

6100. r_3143_complex_formation
   YKL212W_folding [endoplasmic reticulum membrane] -> r_3143_complex [cytoplasm]

6101. r_3160_complex_formation
   YKL212W_folding [endoplasmic reticulum membrane] -> r_3160_complex [cytoplasm]

6102. r_3161_complex_formation
   YKL212W_folding [endoplasmic reticulum membrane] -> r_3161_complex [cytoplasm]

6103. r_3162_complex_formation
   YKL212W_folding [endoplasmic reticulum membrane] -> r_3162_complex [cytoplasm]

6104. r_3163_complex_formation
   YKL212W_folding [endoplasmic reticulum membrane] -> r_3163_complex [cytoplasm]

6105. r_3164_complex_formation
   YKL212W_folding [endoplasmic reticulum membrane] -> r_3164_complex [cytoplasm]

6106. r_3165_complex_formation
   YKL212W_folding [endoplasmic reticulum membrane] -> r_3165_complex [cytoplasm]

6107. r_3166_complex_formation
   YKL212W_folding [endoplasmic reticulum membrane] -> r_3166_complex [cytoplasm]

6108. r_3167_complex_formation
   YKL212W_folding [endoplasmic reticulum membrane] -> r_3167_complex [cytoplasm]

6109. r_3168_complex_formation
   YKL212W_folding [endoplasmic reticulum membrane] -> r_3168_complex [cytoplasm]

6110. r_3169_complex_formation
   YKL212W_folding [endoplasmic reticulum membrane] -> r_3169_complex [cytoplasm]

6111. r_3170_complex_formation
   YKL212W_folding [endoplasmic reticulum membrane] -> r_3170_complex [cytoplasm]

6112. r_3171_complex_formation
   YKL212W_folding [endoplasmic reticulum membrane] -> r_3171_complex [cytoplasm]

6113. r_3172_complex_formation
   YKL212W_folding [endoplasmic reticulum membrane] -> r_3172_complex [cytoplasm]

6114. r_3173_complex_formation
   YKL212W_folding [endoplasmic reticulum membrane] -> r_3173_complex [cytoplasm]

6115. r_3174_complex_formation
   YKL212W_folding [endoplasmic reticulum membrane] -> r_3174_complex [cytoplasm]

6116. r_3175_complex_formation
   YKL212W_folding [endoplasmic reticulum membrane] -> r_3175_complex [cytoplasm]

6117. YKL217W_Post_translation_PSTA_sec_BIP_NEFS_complex
   15 H2O [cytoplasm] + 15 ATP [cytoplasm] + YKL217W_translocate_3 [cytoplasm] -> 15 H+ [cytoplasm] + 15 phosphate [cytoplasm] + 15 ADP [cytoplasm] + YKL217W [endoplasmic reticulum]

6118. YKL217W_Survaliancecplx formation of misfoled protein_Yos9p_Hrd1p_Hrd3p
   8 Ubiquitin_for_Transfer [cytoplasm] + YKL217W_misf_G5 [endoplasmic reticulum] -> 8 Ubiquitin [cytoplasm] + YKL217W_misf_G6 [cytoplasm]

6119. YKL217W_COPII_common_ERGLA_Sec12p_Sar1p_Sec23p_Sec24p_Erv29p COPII formation
   YKL217W_COP_coated [endoplasmic reticulum] -> YKL217W_COP_coated [cytoplasm]

6120. YKL217W_COPII_common_ERGLA_Ypt1p_Uso1p_bug1p_Bet3p_Bet5p_Trs20p_Trs23p_Trs31p_Trs33p COPII fusion
   H2O [cytoplasm] + GTP [cytoplasm] + YKL217W_COP_coated [cytoplasm] -> H+ [cytoplasm] + phosphate [cytoplasm] + GDP [cytoplasm] + YKL217W [Golgi]

6121. YKL217W mature LDSV Arf1p Sec3p Sec5p Sec6p Sec8p Sec10p Sec15p Exo70p Exo84p Sec4p Chc1p Clc1p
   H2O [cytoplasm] + GTP [cytoplasm] + YKL217W_mature [Golgi] -> H+ [cytoplasm] + phosphate [cytoplasm] + GDP [cytoplasm] + YKL217W_folding [cell envelope]

6122. r_1136_fwd_complex_formation
   YKL217W_folding [cell envelope] -> r_1136_fwd_complex [cytoplasm]

6123. r_1136_rvs_complex_formation
   YKL217W_folding [cell envelope] -> r_1136_rvs_complex [cytoplasm]

6124. r_1206_fwd_complex_formation
   YKL217W_folding [cell envelope] -> r_1206_fwd_complex [cytoplasm]

6125. r_1206_rvs_complex_formation
   YKL217W_folding [cell envelope] -> r_1206_rvs_complex [cytoplasm]

6126. r_1207_complex_formation
   YKL217W_folding [cell envelope] -> r_1207_complex [cytoplasm]

6127. r_1254_fwd_complex_formation
   YKL217W_folding [cell envelope] -> r_1254_fwd_complex [cytoplasm]

6128. r_1254_rvs_complex_formation
   YKL217W_folding [cell envelope] -> r_1254_rvs_complex [cytoplasm]

6129. YKL220C Signal peptidase
   H2O [cytoplasm] + YKL220C_translocate_3 [cytoplasm] -> YKL220C [endoplasmic reticulum] + YKL220C_sp [endoplasmic reticulum]

6130. YKL220C_export sp to cytosol
   YKL220C_sp [endoplasmic reticulum] -> YKL220C_sp [cytoplasm]

6131. YKL220C_M9_Survaliancecplx formation of misfoled protein_Yos9p_Hrd1p_Hrd3p
   8 Ubiquitin_for_Transfer [cytoplasm] + YKL220C_M9_misf_G5 [endoplasmic reticulum] -> 8 Ubiquitin [cytoplasm] + YKL220C_M9_misf_G6 [cytoplasm]

6132. YKL220C M9 ERAD sec Dsk2p Rad23p Png1p Uba1p complex
   YKL220C_M9_misf_G6 [cytoplasm] -> 10 N-acetyl-alpha-D-glucosamine 1-phosphate [cytoplasm] + 35 D-mannose [endoplasmic reticulum] + YKL220C_misfolding [cytoplasm]

6133. YKL220C_M8_COPII_common_ERGLA_Sec12p_Sar1p_Sec23p_Sec24p_Erv29p COPII formation
   YKL220C_M8_COP_coated [endoplasmic reticulum] -> YKL220C_M8_COP_coated [cytoplasm]

6134. YKL220C_M8_COPII_common_ERGLA_Ypt1p_Uso1p_bug1p_Bet3p_Bet5p_Trs20p_Trs23p_Trs31p_Trs33p COPII fusion
   H2O [cytoplasm] + GTP [cytoplasm] + YKL220C_M8_COP_coated [cytoplasm] -> H+ [cytoplasm] + phosphate [cytoplasm] + GDP [cytoplasm] + YKL220C_M8 [Golgi]

6135. YKL220C M8 GNG G4 mature LDSV Arf1p Sec3p Sec5p Sec6p Sec8p Sec10p Sec15p Exo70p Exo84p Sec4p Chc1p Clc1p
   H2O [cytoplasm] + GTP [cytoplasm] + YKL220C_M8_GNG_G4_mature [Golgi] -> H+ [cytoplasm] + phosphate [cytoplasm] + GDP [cytoplasm] + YKL220C_folding [cell envelope]

6136. r_4275_2_fwd_complex_formation
   YKL220C_folding [cell envelope] -> r_4275_2_fwd_complex [cytoplasm]

6137. r_4275_2_rvs_complex_formation
   YKL220C_folding [cell envelope] -> r_4275_2_rvs_complex [cytoplasm]

6138. Importing YKR009C into p
   YKR009C_peptide [cytoplasm] -> YKR009C_peptide [peroxisome]

6139. export YKR009C subunit from p
   YKR009C_subunit [peroxisome] -> YKR009C_subunit [cytoplasm]

6140. YKR031C_Post_translation_PSTA_sec_BIP_NEFS_complex
   42 H2O [cytoplasm] + 42 ATP [cytoplasm] + YKR031C_translocate_3 [cytoplasm] -> 42 H+ [cytoplasm] + 42 phosphate [cytoplasm] + 42 ADP [cytoplasm] + YKR031C [endoplasmic reticulum]

6141. YKR031C_Survaliancecplx formation of misfoled protein_Yos9p_Hrd1p_Hrd3p
   8 Ubiquitin_for_Transfer [cytoplasm] + YKR031C_misf_G5 [endoplasmic reticulum] -> 8 Ubiquitin [cytoplasm] + YKR031C_misf_G6 [cytoplasm]

6142. YKR031C_COPII_common_ERGLA_Sec12p_Sar1p_Sec23p_Sec24p_Erv29p COPII formation
   YKR031C_COP_coated [endoplasmic reticulum] -> YKR031C_COP_coated [cytoplasm]

6143. YKR031C_COPII_common_ERGLA_Ypt1p_Uso1p_bug1p_Bet3p_Bet5p_Trs20p_Trs23p_Trs31p_Trs33p COPII fusion
   H2O [cytoplasm] + GTP [cytoplasm] + YKR031C_COP_coated [cytoplasm] -> H+ [cytoplasm] + phosphate [cytoplasm] + GDP [cytoplasm] + YKR031C [Golgi]

6144. YKR031C mature LDSV Arf1p Sec3p Sec5p Sec6p Sec8p Sec10p Sec15p Exo70p Exo84p Sec4p Chc1p Clc1p
   H2O [cytoplasm] + GTP [cytoplasm] + YKR031C_mature [Golgi] -> H+ [cytoplasm] + phosphate [cytoplasm] + GDP [cytoplasm] + YKR031C_folding [cell envelope]

6145. r_3104_complex_formation
   YKR031C_folding [cell envelope] -> r_3104_complex [cytoplasm]

6146. r_3105_complex_formation
   YKR031C_folding [cell envelope] -> r_3105_complex [cytoplasm]

6147. r_3106_complex_formation
   YKR031C_folding [cell envelope] -> r_3106_complex [cytoplasm]

6148. r_3107_complex_formation
   YKR031C_folding [cell envelope] -> r_3107_complex [cytoplasm]

6149. r_3108_complex_formation
   YKR031C_folding [cell envelope] -> r_3108_complex [cytoplasm]

6150. r_3109_complex_formation
   YKR031C_folding [cell envelope] -> r_3109_complex [cytoplasm]

6151. r_3110_complex_formation
   YKR031C_folding [cell envelope] -> r_3110_complex [cytoplasm]

6152. r_3111_complex_formation
   YKR031C_folding [cell envelope] -> r_3111_complex [cytoplasm]

6153. YKR039W_Post_translation_PSTA_sec_BIP_NEFS_complex
   15 H2O [cytoplasm] + 15 ATP [cytoplasm] + YKR039W_translocate_3 [cytoplasm] -> 15 H+ [cytoplasm] + 15 phosphate [cytoplasm] + 15 ADP [cytoplasm] + YKR039W [endoplasmic reticulum]

6154. YKR039W_Survaliancecplx formation of misfoled protein_Yos9p_Hrd1p_Hrd3p
   8 Ubiquitin_for_Transfer [cytoplasm] + YKR039W_misf_G5 [endoplasmic reticulum] -> 8 Ubiquitin [cytoplasm] + YKR039W_misf_G6 [cytoplasm]

6155. YKR039W_COPII_common_ERGLA_Sec12p_Sar1p_Sec23p_Sec24p_Erv29p COPII formation
   YKR039W_COP_coated [endoplasmic reticulum] -> YKR039W_COP_coated [cytoplasm]

6156. YKR039W_COPII_common_ERGLA_Ypt1p_Uso1p_bug1p_Bet3p_Bet5p_Trs20p_Trs23p_Trs31p_Trs33p COPII fusion
   H2O [cytoplasm] + GTP [cytoplasm] + YKR039W_COP_coated [cytoplasm] -> H+ [cytoplasm] + phosphate [cytoplasm] + GDP [cytoplasm] + YKR039W [Golgi]

6157. YKR039W mature LDSV Arf1p Sec3p Sec5p Sec6p Sec8p Sec10p Sec15p Exo70p Exo84p Sec4p Chc1p Clc1p
   H2O [cytoplasm] + GTP [cytoplasm] + YKR039W_mature [Golgi] -> H+ [cytoplasm] + phosphate [cytoplasm] + GDP [cytoplasm] + YKR039W_folding [cell envelope]

6158. r_1173_2_fwd_complex_formation
   YKR039W_folding [cell envelope] -> r_1173_2_fwd_complex [cytoplasm]

6159. r_1173_2_rvs_complex_formation
   YKR039W_folding [cell envelope] -> r_1173_2_rvs_complex [cytoplasm]

6160. r_1183_4_fwd_complex_formation
   YKR039W_folding [cell envelope] -> r_1183_4_fwd_complex [cytoplasm]

6161. r_1183_4_rvs_complex_formation
   YKR039W_folding [cell envelope] -> r_1183_4_rvs_complex [cytoplasm]

6162. r_1184_2_fwd_complex_formation
   YKR039W_folding [cell envelope] -> r_1184_2_fwd_complex [cytoplasm]

6163. r_1184_2_rvs_complex_formation
   YKR039W_folding [cell envelope] -> r_1184_2_rvs_complex [cytoplasm]

6164. r_1186_3_fwd_complex_formation
   YKR039W_folding [cell envelope] -> r_1186_3_fwd_complex [cytoplasm]

6165. r_1186_3_rvs_complex_formation
   YKR039W_folding [cell envelope] -> r_1186_3_rvs_complex [cytoplasm]

6166. r_1190_2_fwd_complex_formation
   YKR039W_folding [cell envelope] -> r_1190_2_fwd_complex [cytoplasm]

6167. r_1190_2_rvs_complex_formation
   YKR039W_folding [cell envelope] -> r_1190_2_rvs_complex [cytoplasm]

6168. r_1192_6_fwd_complex_formation
   YKR039W_folding [cell envelope] -> r_1192_6_fwd_complex [cytoplasm]

6169. r_1192_6_rvs_complex_formation
   YKR039W_folding [cell envelope] -> r_1192_6_rvs_complex [cytoplasm]

6170. r_1196_3_fwd_complex_formation
   YKR039W_folding [cell envelope] -> r_1196_3_fwd_complex [cytoplasm]

6171. r_1196_3_rvs_complex_formation
   YKR039W_folding [cell envelope] -> r_1196_3_rvs_complex [cytoplasm]

6172. r_1199_3_fwd_complex_formation
   YKR039W_folding [cell envelope] -> r_1199_3_fwd_complex [cytoplasm]

6173. r_1199_3_rvs_complex_formation
   YKR039W_folding [cell envelope] -> r_1199_3_rvs_complex [cytoplasm]

6174. r_1201_3_fwd_complex_formation
   YKR039W_folding [cell envelope] -> r_1201_3_fwd_complex [cytoplasm]

6175. r_1201_3_rvs_complex_formation
   YKR039W_folding [cell envelope] -> r_1201_3_rvs_complex [cytoplasm]

6176. r_1205_5_fwd_complex_formation
   YKR039W_folding [cell envelope] -> r_1205_5_fwd_complex [cytoplasm]

6177. r_1205_5_rvs_complex_formation
   YKR039W_folding [cell envelope] -> r_1205_5_rvs_complex [cytoplasm]

6178. r_1211_6_fwd_complex_formation
   YKR039W_folding [cell envelope] -> r_1211_6_fwd_complex [cytoplasm]

6179. r_1211_6_rvs_complex_formation
   YKR039W_folding [cell envelope] -> r_1211_6_rvs_complex [cytoplasm]

6180. r_1213_1_fwd_complex_formation
   YKR039W_folding [cell envelope] -> r_1213_1_fwd_complex [cytoplasm]

6181. r_1213_1_rvs_complex_formation
   YKR039W_folding [cell envelope] -> r_1213_1_rvs_complex [cytoplasm]

6182. r_1214_7_fwd_complex_formation
   YKR039W_folding [cell envelope] -> r_1214_7_fwd_complex [cytoplasm]

6183. r_1214_7_rvs_complex_formation
   YKR039W_folding [cell envelope] -> r_1214_7_rvs_complex [cytoplasm]

6184. r_1215_4_fwd_complex_formation
   YKR039W_folding [cell envelope] -> r_1215_4_fwd_complex [cytoplasm]

6185. r_1215_4_rvs_complex_formation
   YKR039W_folding [cell envelope] -> r_1215_4_rvs_complex [cytoplasm]

6186. r_1216_1_fwd_complex_formation
   YKR039W_folding [cell envelope] -> r_1216_1_fwd_complex [cytoplasm]

6187. r_1216_1_rvs_complex_formation
   YKR039W_folding [cell envelope] -> r_1216_1_rvs_complex [cytoplasm]

6188. r_1217_4_fwd_complex_formation
   YKR039W_folding [cell envelope] -> r_1217_4_fwd_complex [cytoplasm]

6189. r_1217_4_rvs_complex_formation
   YKR039W_folding [cell envelope] -> r_1217_4_rvs_complex [cytoplasm]

6190. r_1218_5_fwd_complex_formation
   YKR039W_folding [cell envelope] -> r_1218_5_fwd_complex [cytoplasm]

6191. r_1218_5_rvs_complex_formation
   YKR039W_folding [cell envelope] -> r_1218_5_rvs_complex [cytoplasm]

6192. r_1219_4_fwd_complex_formation
   YKR039W_folding [cell envelope] -> r_1219_4_fwd_complex [cytoplasm]

6193. r_1219_4_rvs_complex_formation
   YKR039W_folding [cell envelope] -> r_1219_4_rvs_complex [cytoplasm]

6194. r_1223_5_fwd_complex_formation
   YKR039W_folding [cell envelope] -> r_1223_5_fwd_complex [cytoplasm]

6195. r_1223_5_rvs_complex_formation
   YKR039W_folding [cell envelope] -> r_1223_5_rvs_complex [cytoplasm]

6196. r_1224_5_fwd_complex_formation
   YKR039W_folding [cell envelope] -> r_1224_5_fwd_complex [cytoplasm]

6197. r_1224_5_rvs_complex_formation
   YKR039W_folding [cell envelope] -> r_1224_5_rvs_complex [cytoplasm]

6198. r_1238_2_fwd_complex_formation
   YKR039W_folding [cell envelope] -> r_1238_2_fwd_complex [cytoplasm]

6199. r_1238_2_rvs_complex_formation
   YKR039W_folding [cell envelope] -> r_1238_2_rvs_complex [cytoplasm]

6200. r_1260_3_fwd_complex_formation
   YKR039W_folding [cell envelope] -> r_1260_3_fwd_complex [cytoplasm]

6201. r_1260_3_rvs_complex_formation
   YKR039W_folding [cell envelope] -> r_1260_3_rvs_complex [cytoplasm]

6202. r_1907_fwd_complex_formation
   YKR039W_folding [cell envelope] -> r_1907_fwd_complex [cytoplasm]

6203. r_1907_rvs_complex_formation
   YKR039W_folding [cell envelope] -> r_1907_rvs_complex [cytoplasm]

6204. r_3545_fwd_complex_formation
   YKR039W_folding [cell envelope] -> r_3545_fwd_complex [cytoplasm]

6205. r_3545_rvs_complex_formation
   YKR039W_folding [cell envelope] -> r_3545_rvs_complex [cytoplasm]

6206. r_4469_fwd_complex_formation
   YKR039W_folding [cell envelope] -> r_4469_fwd_complex [cytoplasm]

6207. r_4469_rvs_complex_formation
   YKR039W_folding [cell envelope] -> r_4469_rvs_complex [cytoplasm]

6208. Importing YKR043C into n
   YKR043C_peptide [cytoplasm] -> YKR043C_peptide [nucleus]

6209. export YKR043C subunit from n
   YKR043C_subunit [nucleus] -> YKR043C_subunit [cytoplasm]

6210. Importing YKR052C into m
   YKR052C_peptide [cytoplasm] -> YKR052C_peptide [mitochondrion]

6211. export YKR052C subunit from m
   YKR052C_subunit [mitochondrion] -> YKR052C_subunit [cytoplasm]

6212. YKR053C_Post_translation_PSTA_sec_BIP_NEFS_complex
   10 H2O [cytoplasm] + 10 ATP [cytoplasm] + YKR053C_translocate_3 [cytoplasm] -> 10 H+ [cytoplasm] + 10 phosphate [cytoplasm] + 10 ADP [cytoplasm] + YKR053C [endoplasmic reticulum]

6213. YKR053C M9 ERADM sec Sbh1p Sss1p Ssh1p Cdc48p Ubx2p Ufd1p Npl4p complex
   8 Ubiquitin_for_Transfer [cytoplasm] + YKR053C_M9_misf_G5 [endoplasmic reticulum] -> 8 Ubiquitin [cytoplasm] + YKR053C_M9_misf_G6 [cytoplasm]

6214. YKR053C M9 ERAD sec Dsk2p Rad23p Png1p Uba1p complex
   YKR053C_M9_misf_G6 [cytoplasm] -> 2 N-acetyl-alpha-D-glucosamine 1-phosphate [cytoplasm] + 7 D-mannose [endoplasmic reticulum] + YKR053C_misfolding [cytoplasm]

6215. YKR053C_M8_COPII_common_ERGLA_Sec12p_Sar1p_Sec23p_Sec24p_Erv29p COPII formation
   YKR053C_M8_COP_coated [endoplasmic reticulum] -> YKR053C_M8_COP_coated [cytoplasm]

6216. YKR053C_M8_COPII_common_ERGLA_Ypt1p_Uso1p_bug1p_Bet3p_Bet5p_Trs20p_Trs23p_Trs31p_Trs33p COPII fusion
   H2O [cytoplasm] + GTP [cytoplasm] + YKR053C_M8_COP_coated [cytoplasm] -> H+ [cytoplasm] + phosphate [cytoplasm] + GDP [cytoplasm] + YKR053C_M8 [Golgi]

6217. YKR053C M8 GNG G4 mature GLER COPI formation Arf1p Gea1p Gea2p Rer1p Erd2p Cop1p Sec26p Sec27p Sec21p Ret2p Sec28p Ret3p
   2 H2O [cytoplasm] + 2 GTP [cytoplasm] + YKR053C_M8_GNG_G4_mature [Golgi] -> 2 H+ [cytoplasm] + 2 phosphate [cytoplasm] + 2 GDP [cytoplasm] + YKR053C_M8_GNG_G4_mature_COPI_G1 [cytoplasm]

6218. YKR053C M8 GNG G4 mature GLER COPI uncoating and fission Rer1p Ret2p Cop1p Sec27p Sec21p Bet1p
   YKR053C_M8_GNG_G4_mature_COPI_G1 [cytoplasm] -> YKR053C_mature [endoplasmic reticulum]

6219. YKR053C_M8_GNG_G4_mature_GLER3_final demand
   YKR053C_mature [endoplasmic reticulum] -> YKR053C_folding [endoplasmic reticulum membrane]

6220. r_1004_2_complex_formation
   YKR053C_folding [endoplasmic reticulum membrane] -> r_1004_2_complex [cytoplasm]

6221. r_1005_2_complex_formation
   YKR053C_folding [endoplasmic reticulum membrane] -> r_1005_2_complex [cytoplasm]

6222. YKR058W Signal peptidase
   H2O [cytoplasm] + YKR058W_translocate_3 [cytoplasm] -> YKR058W [endoplasmic reticulum] + YKR058W_sp [endoplasmic reticulum]

6223. YKR058W_export sp to cytosol
   YKR058W_sp [endoplasmic reticulum] -> YKR058W_sp [cytoplasm]

6224. YKR058W_OG_M1_Survaliancecplx formation of misfoled protein_Yos9p_Hrd1p_Hrd3p
   8 Ubiquitin_for_Transfer [cytoplasm] + YKR058W_OG_M1_misf_G5 [endoplasmic reticulum] -> 8 Ubiquitin [cytoplasm] + YKR058W_OG_M1_misf_G6 [cytoplasm]

6225. YKR058W OG M1 ERAD sec Dsk2p Rad23p Png1p Uba1p complex
   YKR058W_OG_M1_misf_G6 [cytoplasm] -> 2 D-mannose [endoplasmic reticulum] + YKR058W_misfolding [cytoplasm]

6226. YKR058W_OG_M1_COPII_common_ERGLA_Sec12p_Sar1p_Sec23p_Sec24p_Erv29p COPII formation
   YKR058W_OG_M1_COP_coated [endoplasmic reticulum] -> YKR058W_OG_M1_COP_coated [cytoplasm]

6227. YKR058W_OG_M1_COPII_common_ERGLA_Ypt1p_Uso1p_bug1p_Bet3p_Bet5p_Trs20p_Trs23p_Trs31p_Trs33p COPII fusion
   H2O [cytoplasm] + GTP [cytoplasm] + YKR058W_OG_M1_COP_coated [cytoplasm] -> H+ [cytoplasm] + phosphate [cytoplasm] + GDP [cytoplasm] + YKR058W_OG_M1 [Golgi]

6228. YKR058W OG M1 GOG G2 mature transportFromGolgiToOthercompartment
   YKR058W_OG_M1_GOG_G2_mature [Golgi] -> YKR058W_folding [cytoplasm]

6229. r_0510_4_complex_formation
   YKR058W_folding [cytoplasm] + 4 YLR258W_folding [nucleus] -> r_0510_4_complex [cytoplasm]

6230. YKR061W Signal peptidase
   H2O [cytoplasm] + YKR061W_translocate_3 [cytoplasm] -> YKR061W [endoplasmic reticulum] + YKR061W_sp [endoplasmic reticulum]

6231. YKR061W_export sp to cytosol
   YKR061W_sp [endoplasmic reticulum] -> YKR061W_sp [cytoplasm]

6232. YKR061W_M9_Survaliancecplx formation of misfoled protein_Yos9p_Hrd1p_Hrd3p
   8 Ubiquitin_for_Transfer [cytoplasm] + YKR061W_M9_misf_G5 [endoplasmic reticulum] -> 8 Ubiquitin [cytoplasm] + YKR061W_M9_misf_G6 [cytoplasm]

6233. YKR061W M9 ERAD sec Dsk2p Rad23p Png1p Uba1p complex
   YKR061W_M9_misf_G6 [cytoplasm] -> 8 N-acetyl-alpha-D-glucosamine 1-phosphate [cytoplasm] + 28 D-mannose [endoplasmic reticulum] + YKR061W_misfolding [cytoplasm]

6234. YKR061W_M8_COPII_common_ERGLA_Sec12p_Sar1p_Sec23p_Sec24p_Erv29p COPII formation
   YKR061W_M8_COP_coated [endoplasmic reticulum] -> YKR061W_M8_COP_coated [cytoplasm]

6235. YKR061W_M8_COPII_common_ERGLA_Ypt1p_Uso1p_bug1p_Bet3p_Bet5p_Trs20p_Trs23p_Trs31p_Trs33p COPII fusion
   H2O [cytoplasm] + GTP [cytoplasm] + YKR061W_M8_COP_coated [cytoplasm] -> H+ [cytoplasm] + phosphate [cytoplasm] + GDP [cytoplasm] + YKR061W_M8 [Golgi]

6236. YKR061W M8 GNG G4 mature transportFromGolgiToOthercompartment
   YKR061W_M8_GNG_G4_mature [Golgi] -> YKR061W_folding [Golgi membrane]

6237. r_0192_5_complex_formation
   YKR061W_folding [Golgi membrane] -> r_0192_5_complex [cytoplasm]

6238. Importing YKR066C into m
   YKR066C_peptide [cytoplasm] -> YKR066C_peptide [mitochondrion]

6239. export YKR066C subunit from m
   YKR066C_subunit [mitochondrion] -> YKR066C_subunit [cytoplasm]

6240. Importing YKR072C into n
   YKR072C_peptide [cytoplasm] -> YKR072C_peptide [nucleus]

6241. export YKR072C subunit from n
   YKR072C_subunit [nucleus] -> YKR072C_subunit [cytoplasm]

6242. YKR093W_Post_translation_PSTA_sec_BIP_NEFS_complex
   15 H2O [cytoplasm] + 15 ATP [cytoplasm] + YKR093W_translocate_3 [cytoplasm] -> 15 H+ [cytoplasm] + 15 phosphate [cytoplasm] + 15 ADP [cytoplasm] + YKR093W [endoplasmic reticulum]

6243. YKR093W_Survaliancecplx formation of misfoled protein_Yos9p_Hrd1p_Hrd3p
   8 Ubiquitin_for_Transfer [cytoplasm] + YKR093W_misf_G5 [endoplasmic reticulum] -> 8 Ubiquitin [cytoplasm] + YKR093W_misf_G6 [cytoplasm]

6244. YKR093W_COPII_common_ERGLA_Sec12p_Sar1p_Sec23p_Sec24p_Erv29p COPII formation
   YKR093W_COP_coated [endoplasmic reticulum] -> YKR093W_COP_coated [cytoplasm]

6245. YKR093W_COPII_common_ERGLA_Ypt1p_Uso1p_bug1p_Bet3p_Bet5p_Trs20p_Trs23p_Trs31p_Trs33p COPII fusion
   H2O [cytoplasm] + GTP [cytoplasm] + YKR093W_COP_coated [cytoplasm] -> H+ [cytoplasm] + phosphate [cytoplasm] + GDP [cytoplasm] + YKR093W [Golgi]

6246. YKR093W mature LDSV Arf1p Sec3p Sec5p Sec6p Sec8p Sec10p Sec15p Exo70p Exo84p Sec4p Chc1p Clc1p
   H2O [cytoplasm] + GTP [cytoplasm] + YKR093W_mature [Golgi] -> H+ [cytoplasm] + phosphate [cytoplasm] + GDP [cytoplasm] + YKR093W_folding [cell envelope]

6247. r_4361_2_fwd_complex_formation
   YKR093W_folding [cell envelope] -> r_4361_2_fwd_complex [cytoplasm]

6248. r_4361_2_rvs_complex_formation
   YKR093W_folding [cell envelope] -> r_4361_2_rvs_complex [cytoplasm]

6249. r_4387_2_fwd_complex_formation
   YKR093W_folding [cell envelope] -> r_4387_2_fwd_complex [cytoplasm]

6250. r_4387_2_rvs_complex_formation
   YKR093W_folding [cell envelope] -> r_4387_2_rvs_complex [cytoplasm]

6251. r_4398_2_fwd_complex_formation
   YKR093W_folding [cell envelope] -> r_4398_2_fwd_complex [cytoplasm]

6252. r_4398_2_rvs_complex_formation
   YKR093W_folding [cell envelope] -> r_4398_2_rvs_complex [cytoplasm]

6253. r_4402_2_fwd_complex_formation
   YKR093W_folding [cell envelope] -> r_4402_2_fwd_complex [cytoplasm]

6254. r_4402_2_rvs_complex_formation
   YKR093W_folding [cell envelope] -> r_4402_2_rvs_complex [cytoplasm]

6255. r_4404_2_fwd_complex_formation
   YKR093W_folding [cell envelope] -> r_4404_2_fwd_complex [cytoplasm]

6256. r_4404_2_rvs_complex_formation
   YKR093W_folding [cell envelope] -> r_4404_2_rvs_complex [cytoplasm]

6257. r_4408_2_fwd_complex_formation
   YKR093W_folding [cell envelope] -> r_4408_2_fwd_complex [cytoplasm]

6258. r_4408_2_rvs_complex_formation
   YKR093W_folding [cell envelope] -> r_4408_2_rvs_complex [cytoplasm]

6259. r_4424_2_fwd_complex_formation
   YKR093W_folding [cell envelope] -> r_4424_2_fwd_complex [cytoplasm]

6260. r_4424_2_rvs_complex_formation
   YKR093W_folding [cell envelope] -> r_4424_2_rvs_complex [cytoplasm]

6261. r_4429_2_fwd_complex_formation
   YKR093W_folding [cell envelope] -> r_4429_2_fwd_complex [cytoplasm]

6262. r_4429_2_rvs_complex_formation
   YKR093W_folding [cell envelope] -> r_4429_2_rvs_complex [cytoplasm]

6263. r_4437_2_fwd_complex_formation
   YKR093W_folding [cell envelope] -> r_4437_2_fwd_complex [cytoplasm]

6264. r_4437_2_rvs_complex_formation
   YKR093W_folding [cell envelope] -> r_4437_2_rvs_complex [cytoplasm]

6265. r_4448_2_fwd_complex_formation
   YKR093W_folding [cell envelope] -> r_4448_2_fwd_complex [cytoplasm]

6266. r_4448_2_rvs_complex_formation
   YKR093W_folding [cell envelope] -> r_4448_2_rvs_complex [cytoplasm]

6267. r_4471_2_fwd_complex_formation
   YKR093W_folding [cell envelope] -> r_4471_2_fwd_complex [cytoplasm]

6268. r_4471_2_rvs_complex_formation
   YKR093W_folding [cell envelope] -> r_4471_2_rvs_complex [cytoplasm]

6269. r_4473_2_fwd_complex_formation
   YKR093W_folding [cell envelope] -> r_4473_2_fwd_complex [cytoplasm]

6270. r_4473_2_rvs_complex_formation
   YKR093W_folding [cell envelope] -> r_4473_2_rvs_complex [cytoplasm]

6271. Importing YLL001W into m
   YLL001W_peptide [cytoplasm] -> YLL001W_peptide [mitochondrion]

6272. export YLL001W subunit from m
   YLL001W_subunit [mitochondrion] -> YLL001W_subunit [cytoplasm]

6273. Importing YLL012W into lp
   YLL012W_peptide [cytoplasm] -> YLL012W_peptide [lipid particle]

6274. export YLL012W subunit from lp
   YLL012W_subunit [lipid particle] -> YLL012W_subunit [cytoplasm]

6275. YLL015W_Post_translation_PSTA_sec_BIP_NEFS_complex
   39 H2O [cytoplasm] + 39 ATP [cytoplasm] + YLL015W_translocate_3 [cytoplasm] -> 39 H+ [cytoplasm] + 39 phosphate [cytoplasm] + 39 ADP [cytoplasm] + YLL015W [endoplasmic reticulum]

6276. YLL015W_M9_Survaliancecplx formation of misfoled protein_Yos9p_Hrd1p_Hrd3p
   8 Ubiquitin_for_Transfer [cytoplasm] + YLL015W_M9_misf_G5 [endoplasmic reticulum] -> 8 Ubiquitin [cytoplasm] + YLL015W_M9_misf_G6 [cytoplasm]

6277. YLL015W M9 ERAD sec Dsk2p Rad23p Png1p Uba1p complex
   YLL015W_M9_misf_G6 [cytoplasm] -> 2 N-acetyl-alpha-D-glucosamine 1-phosphate [cytoplasm] + 7 D-mannose [endoplasmic reticulum] + YLL015W_misfolding [cytoplasm]

6278. YLL015W_M8_COPII_common_ERGLA_Sec12p_Sar1p_Sec23p_Sec24p_Erv29p COPII formation
   YLL015W_M8_COP_coated [endoplasmic reticulum] -> YLL015W_M8_COP_coated [cytoplasm]

6279. YLL015W_M8_COPII_common_ERGLA_Ypt1p_Uso1p_bug1p_Bet3p_Bet5p_Trs20p_Trs23p_Trs31p_Trs33p COPII fusion
   H2O [cytoplasm] + GTP [cytoplasm] + YLL015W_M8_COP_coated [cytoplasm] -> H+ [cytoplasm] + phosphate [cytoplasm] + GDP [cytoplasm] + YLL015W_M8 [Golgi]

6280. YLL015W_M8_GNG_G4_mature_Direct vacuol transit pathway_Apl6p_Aps3p_Apm3p_Apl5p_Vam3p_Clc1p_Chc1p_Arf1p_Swa2p_Vps1p
   4 H2O [cytoplasm] + 4 GTP [cytoplasm] + YLL015W_M8_GNG_G4_mature [Golgi] -> 4 H+ [cytoplasm] + 4 phosphate [cytoplasm] + 4 GDP [cytoplasm] + YLL015W_folding [vacuolar membrane]